# Biosynthesis of nucleotide sugars - Treponema pallidum subsp. pertenue SamoaD
KEGG pathway tpm01250
Organism: Treponema pallidum subsp. pertenue SamoaD (Prokaryotes > Bacteria > Spirochaetota > Treponema)
Genes are placed on KEGG's reference pathway by orthology. The organism may not use every step.
Class: Pathway map

## UDP-MurNAc biosynthesis, Fru-6P => UDP-MurNAc (module M00995, partly present)
1) D-Fructose 6-phosphate => D-Glucosamine 6-phosphate. L-Glutamine + D-Fructose 6-phosphate <=> L-Glutamate + D-Glucosamine 6-phosphate (R00768, EC 2.6.1.16). Catalysed by glutamine---fructose-6-phosphate transaminase (isomerizing): glmS (TPESAMD_0861).
2) D-Glucosamine 6-phosphate => alpha-D-Glucosamine 1-phosphate. Reaction R02060. No gene is listed for this step.
3) alpha-D-Glucosamine 1-phosphate => N-Acetyl-alpha-D-glucosamine 1-phosphate. Reaction R05332. No gene is listed for this step.
4) N-Acetyl-alpha-D-glucosamine 1-phosphate => UDP-N-acetyl-alpha-D-glucosamine. Reaction R00416. No gene is listed for this step.
5) UDP-N-acetyl-alpha-D-glucosamine => UDP-N-acetyl-3-(1-carboxyvinyl)-D-glucosamine. Phosphoenolpyruvate + UDP-N-acetyl-alpha-D-glucosamine <=> UDP-N-acetyl-3-(1-carboxyvinyl)-D-glucosamine + Orthophosphate (R00660, EC 2.5.1.7). Catalysed by UDP-N-acetylglucosamine 1-carboxyvinyltransferase: murA (TPESAMD_0029).
6) UDP-N-acetyl-3-(1-carboxyvinyl)-D-glucosamine => UDP-N-acetylmuramate. UDP-N-acetylmuramate + NAD+ <=> UDP-N-acetyl-3-(1-carboxyvinyl)-D-glucosamine + NADH + H+ (R03191, EC 1.3.1.98). Catalysed by UDP-N-acetylmuramate dehydrogenase: murB (TPESAMD_0090). Alternatively: UDP-N-acetylmuramate + NADP+ <=> UDP-N-acetyl-3-(1-carboxyvinyl)-D-glucosamine + NADPH + H+ (R03192, EC 1.3.1.98). Catalysed by UDP-N-acetylmuramate dehydrogenase: murB.

## UDP-Glc biosynthesis, Glc => UDP-Glc (module M00549, partly present)
1) alpha-D-Glucose => alpha-D-Glucose 6-phosphate. ATP + alpha-D-Glucose <=> ADP + alpha-D-Glucose 6-phosphate (R01786, EC 2.7.1.1). Catalysed by hexokinase: TPESAMD_0505.
2) alpha-D-Glucose 6-phosphate => D-Glucose 1-phosphate. D-Glucose 1-phosphate <=> alpha-D-Glucose 6-phosphate (R00959, EC 5.4.2.2). Catalysed by phosphoglucomutase: TPESAMD_0642.
3) D-Glucose 1-phosphate => UDP-glucose. Reaction R00289. No gene is listed for this step.

## Further reactions
* D-Mannose => D-Mannose 6-phosphate. ATP + D-Mannose <=> ADP + D-Mannose 6-phosphate (R01326, EC 2.7.1.1). Catalysed by hexokinase: TPESAMD_0505.
* alpha-D-Galactose => alpha-D-Galactose 1-phosphate. ATP + alpha-D-Galactose <=> ADP + alpha-D-Galactose 1-phosphate (R01092, EC 2.7.1.6). Catalysed by galactokinase: galK (TPESAMD_0418).
* alpha-D-Glucose 6-phosphate <=> D-Fructose 6-phosphate (R13199, EC 5.3.1.9). Catalysed by glucose-6-phosphate isomerase: pgi (TPESAMD_0475).
* D-Fructose => D-Fructose 6-phosphate. ATP + D-Fructose <=> ADP + D-Fructose 6-phosphate (R00760, EC 2.7.1.1). Catalysed by hexokinase: TPESAMD_0505.
* D-Glucosamine => D-Glucosamine 6-phosphate. ATP + D-Glucosamine <=> ADP + D-Glucosamine 6-phosphate (R01961, EC 2.7.1.1). Catalysed by hexokinase: TPESAMD_0505.
